A KEGG organism pathway
Organism: Ensifer canadensis (Prokaryotes > Bacteria > Alphaproteobacteria > Ensifer)
Genes are placed on KEGG's reference pathway by orthology. The organism may not use every step.

[Reaction sequence 1]
Step 1: Pyruvate => (S)-2-Acetolactate. (S)-2-Acetolactate + CO2 <=> 2 Pyruvate (R00226, EC 2.2.1.6). Catalysed by acetolactate synthase I/II/III large subunit: J3R84_00995, J3R84_10280, J3R84_11265, J3R84_24245, J3R84_27890, J3R84_32390; acetolactate synthase I/III small subunit: ilvN (J3R84_10275).
Step 2: (S)-2-Acetolactate <=> 3-Hydroxy-3-methyl-2-oxobutanoic acid (R05071, EC 1.1.1.86). Catalysed by ketol-acid reductoisomerase: ilvC (J3R84_09955).
Step 3: 3-Hydroxy-3-methyl-2-oxobutanoic acid => (R)-2,3-Dihydroxy-3-methylbutanoate. (R)-2,3-Dihydroxy-3-methylbutanoate + NADP+ <=> 3-Hydroxy-3-methyl-2-oxobutanoic acid + NADPH + H+ (R04440, EC 1.1.1.86). Catalysed by ketol-acid reductoisomerase: ilvC.
  Alternative to steps 2-3: (S)-2-Acetolactate => (R)-2,3-Dihydroxy-3-methylbutanoate. (R)-2,3-Dihydroxy-3-methylbutanoate + NADP+ <=> (S)-2-Acetolactate + NADPH + H+ (R04439, EC 1.1.1.86). Catalysed by ketol-acid reductoisomerase: ilvC.
Step 4: (R)-2,3-Dihydroxy-3-methylbutanoate => 3-Methyl-2-oxobutanoic acid. (R)-2,3-Dihydroxy-3-methylbutanoate <=> 3-Methyl-2-oxobutanoic acid + H2O (R04441, EC 4.2.1.9). Catalysed by dihydroxy-acid dehydratase: ilvD (J3R84_15215), ilvD (J3R84_20620).
Step 5: 3-Methyl-2-oxobutanoic acid <=> L-Valine. L-Valine + 2-Oxoglutarate <=> 3-Methyl-2-oxobutanoic acid + L-Glutamate (R01214, EC 2.6.1.42). Catalysed by branched-chain amino acid aminotransferase: J3R84_03305, J3R84_12085.
Step 6: New starting compound: 2-Oxobutanoate => (S)-2-Aceto-2-hydroxybutanoate. Pyruvate + 2-Oxobutanoate <=> (S)-2-Aceto-2-hydroxybutanoate + CO2 (R08648, EC 2.2.1.6). Catalysed by acetolactate synthase I/II/III large subunit: J3R84_00995, J3R84_10280, J3R84_11265, J3R84_24245, J3R84_27890, J3R84_32390; acetolactate synthase I/III small subunit: ilvN.
Step 7: (S)-2-Aceto-2-hydroxybutanoate <=> (R)-3-Hydroxy-3-methyl-2-oxopentanoate (R05069, EC 1.1.1.86). Catalysed by ketol-acid reductoisomerase: ilvC.
Step 8: (R)-3-Hydroxy-3-methyl-2-oxopentanoate => (R)-2,3-Dihydroxy-3-methylpentanoate. (R)-2,3-Dihydroxy-3-methylpentanoate + NADP+ <=> (R)-3-Hydroxy-3-methyl-2-oxopentanoate + NADPH + H+ (R05068, EC 1.1.1.86). Catalysed by ketol-acid reductoisomerase: ilvC.
Step 9: (R)-2,3-Dihydroxy-3-methylpentanoate => (S)-3-Methyl-2-oxopentanoic acid. (R)-2,3-Dihydroxy-3-methylpentanoate <=> (S)-3-Methyl-2-oxopentanoic acid + H2O (R05070, EC 4.2.1.9). Catalysed by dihydroxy-acid dehydratase: ilvD.
Step 10: (S)-3-Methyl-2-oxopentanoic acid <=> L-Isoleucine. L-Isoleucine + 2-Oxoglutarate <=> (S)-3-Methyl-2-oxopentanoic acid + L-Glutamate (R02199, EC 2.6.1.42). Catalysed by branched-chain amino acid aminotransferase: J3R84_03305, J3R84_12085.

[Reaction sequence 2]
Step 1: Oxaloacetate + Acetyl-CoA => Citrate. Citrate + CoA <=> Acetyl-CoA + H2O + Oxaloacetate (R00351, EC 2.3.3.1). Catalysed by citrate synthase: gltA (J3R84_06315), J3R84_33955, J3R84_33960.
Step 2: Citrate => Isocitrate. Citrate <=> cis-Aconitate + H2O (R01325, EC 4.2.1.3). Catalysed by aconitate hydratase A / 2-methylisocitrate dehydratase: acnA (J3R84_17105). Then: Isocitrate <=> cis-Aconitate + H2O (R01900, EC 4.2.1.3). Catalysed by aconitate hydratase A / 2-methylisocitrate dehydratase: acnA. Alternatively: Citrate <=> Isocitrate (R01324, EC 4.2.1.3). Catalysed by aconitate hydratase A / 2-methylisocitrate dehydratase: acnA.
Step 3: Isocitrate => 2-Oxoglutarate. Isocitrate + NADP+ <=> Oxalosuccinate + NADPH + H+ (R01899, EC 1.1.1.42). Catalysed by isocitrate dehydrogenase: J3R84_07850. Then: Oxalosuccinate <=> 2-Oxoglutarate + CO2 (R00268, EC 1.1.1.42). Catalysed by isocitrate dehydrogenase: J3R84_07850. Alternatively: Isocitrate + NADP+ <=> 2-Oxoglutarate + CO2 + NADPH + H+ (R00267, EC 1.1.1.42). Catalysed by isocitrate dehydrogenase: J3R84_07850.

[Reaction sequence 3]
Step 1: L-Glutamate => N-Acetyl-L-glutamate. Acetyl-CoA + L-Glutamate <=> CoA + N-Acetyl-L-glutamate (R00259, EC 2.3.1.1). Catalysed by glutamate N-acetyltransferase / amino-acid N-acetyltransferase: argJ (J3R84_14065).
Step 2: N-Acetyl-L-glutamate => N-Acetyl-L-glutamate 5-phosphate. ATP + N-Acetyl-L-glutamate <=> ADP + N-Acetyl-L-glutamate 5-phosphate (R02649, EC 2.7.2.8). Catalysed by acetylglutamate kinase: argB (J3R84_00400).
Step 3: N-Acetyl-L-glutamate 5-phosphate => N-Acetyl-L-glutamate 5-semialdehyde. N-Acetyl-L-glutamate 5-semialdehyde + Orthophosphate + NADP+ <=> N-Acetyl-L-glutamate 5-phosphate + NADPH + H+ (R03443, EC 1.2.1.38). Catalysed by N-acetyl-gamma-glutamyl-phosphate reductase: argC (J3R84_04805).
Step 4: N-Acetyl-L-glutamate 5-semialdehyde => N-Acetylornithine. N-Acetylornithine + 2-Oxoglutarate <=> N-Acetyl-L-glutamate 5-semialdehyde + L-Glutamate (R02283, EC 2.6.1.11). Catalysed by acetylornithine/N-succinyldiaminopimelate aminotransferase: J3R84_00720.
Step 5: N-Acetylornithine => L-Ornithine. N-Acetylornithine + L-Glutamate <=> L-Ornithine + N-Acetyl-L-glutamate (R02282, EC 2.3.1.35). Catalysed by glutamate N-acetyltransferase / amino-acid N-acetyltransferase: argJ.

[Reaction sequence 4]
Step 1: 3-Methyl-2-oxobutanoic acid + Acetyl-CoA => alpha-Isopropylmalate. alpha-Isopropylmalate + CoA <=> Acetyl-CoA + 3-Methyl-2-oxobutanoic acid + H2O (R01213, EC 2.3.3.13). Catalysed by 2-isopropylmalate synthase: cimA (J3R84_04150), leuA (J3R84_12370).
Step 2: alpha-Isopropylmalate => (2R,3S)-3-Isopropylmalate. alpha-Isopropylmalate <=> 2-Isopropylmaleate + H2O (R03968, EC 4.2.1.33). Catalysed by 3-isopropylmalate/(R)-2-methylmalate dehydratase large subunit: leuC (J3R84_16995); 3-isopropylmalate/(R)-2-methylmalate dehydratase small subunit: leuD (J3R84_16860). Then: (2R,3S)-3-Isopropylmalate <=> 2-Isopropylmaleate + H2O (R04001, EC 4.2.1.33). Catalysed by 3-isopropylmalate/(R)-2-methylmalate dehydratase large subunit: leuC; 3-isopropylmalate/(R)-2-methylmalate dehydratase small subunit: leuD.
Step 3: (2R,3S)-3-Isopropylmalate => 4-Methyl-2-oxopentanoate. (2R,3S)-3-Isopropylmalate + NAD+ <=> (2S)-2-Isopropyl-3-oxosuccinate + NADH + H+ (R04426, EC 1.1.1.85). Catalysed by 3-isopropylmalate dehydrogenase: leuB (J3R84_17520), leuB (J3R84_34065). Then: 4-Methyl-2-oxopentanoate + CO2 <=> (2S)-2-Isopropyl-3-oxosuccinate (R01652). Non-enzymatic.

[Reaction sequence 5 (genes listed for only part of it)]
Step 1: Pyruvate => (R)-2-Methylmalate. Reaction R07399. No gene is listed for this step.
Step 2: (R)-2-Methylmalate => 2-Methylmaleate. (R)-2-Methylmalate <=> 2-Methylmaleate + H2O (R03896, EC 4.2.1.35). Catalysed by 3-isopropylmalate/(R)-2-methylmalate dehydratase large subunit: leuC; 3-isopropylmalate/(R)-2-methylmalate dehydratase small subunit: leuD.
Step 3: 2-Methylmaleate => D-erythro-3-Methylmalate. 2-Methylmaleate + H2O <=> D-erythro-3-Methylmalate (R03898, EC 4.2.1.35). Catalysed by 3-isopropylmalate/(R)-2-methylmalate dehydratase large subunit: leuC; 3-isopropylmalate/(R)-2-methylmalate dehydratase small subunit: leuD.
Step 4: D-erythro-3-Methylmalate => 2-Oxobutanoate. 2-Oxobutanoate + CO2 + NADH + H+ <=> D-erythro-3-Methylmalate + NAD+ (R00994, EC 1.1.1.85). Catalysed by 3-isopropylmalate dehydrogenase: leuB.

[Further reactions]
  L-Aspartate => 4-Phospho-L-aspartate. ATP + L-Aspartate <=> ADP + 4-Phospho-L-aspartate (R00480, EC 2.7.2.4). Catalysed by aspartate kinase: J3R84_13960.
  4-Phospho-L-aspartate => L-Aspartate 4-semialdehyde. L-Aspartate 4-semialdehyde + Orthophosphate + NADP+ <=> 4-Phospho-L-aspartate + NADPH + H+ (R02291, EC 1.2.1.11). Catalysed by aspartate-semialdehyde dehydrogenase: J3R84_17555.
  Links 2-Oxoglutarate + L-Phenylalanine and L-Glutamate + Phenylpyruvate. L-Phenylalanine + 2-Oxoglutarate <=> Phenylpyruvate + L-Glutamate (R00694, EC 2.6.1.1). Catalysed by aspartate aminotransferase: J3R84_12020, J3R84_17410, J3R84_32795.
  Links 2-Oxoglutarate + L-Tyrosine and L-Glutamate + 3-(4-Hydroxyphenyl)pyruvate. L-Tyrosine + 2-Oxoglutarate <=> 3-(4-Hydroxyphenyl)pyruvate + L-Glutamate (R00734, EC 2.6.1.1). Catalysed by aspartate aminotransferase: J3R84_12020, J3R84_17410, J3R84_32795.
  2-Oxoglutarate => Succinyl-CoA. 2-Oxoglutarate + CoA + NAD+ <=> Succinyl-CoA + CO2 + NADH + H+ (R08549, EC 1.2.1.105). Catalysed by 2-oxoglutarate dehydrogenase E1 component: J3R84_16550; dihydrolipoyl dehydrogenase: lpdA (J3R84_06000), lpdA (J3R84_15805), lpdA (J3R84_16515), lpdA (J3R84_37550); 2-oxoglutarate dehydrogenase E2 component (dihydrolipoamide succinyltransferase): odhB (J3R84_16545).
  2-Oxoadipate => Glutaryl-CoA. 2-Oxoadipate + CoA + NAD+ <=> Glutaryl-CoA + CO2 + NADH + H+ (R01933, EC 1.2.1.-). Catalysed by dihydrolipoyl dehydrogenase: lpdA; 2-oxoglutarate dehydrogenase E2 component (dihydrolipoamide succinyltransferase): odhB.
  Pyruvate => Acetyl-CoA. Pyruvate + CoA + NAD+ <=> Acetyl-CoA + CO2 + NADH + H+ (R00209, EC 1.2.1.104). Catalysed by pyruvate dehydrogenase E1 component subunit alpha: pdhA (J3R84_05975); pyruvate dehydrogenase E1 component subunit beta: J3R84_05980; pyruvate dehydrogenase E1 component: J3R84_21455; dihydrolipoyl dehydrogenase: lpdA; pyruvate dehydrogenase E2 component (dihydrolipoyllysine-residue acetyltransferase): J3R84_05985.
  3-Methyl-2-oxobutanoic acid => 2-Methylpropanoyl-CoA. 3-Methyl-2-oxobutanoic acid + CoA + NAD+ <=> 2-Methylpropanoyl-CoA + CO2 + NADH + H+ (R01210, EC 1.2.1.25). Catalysed by 2-oxoisovalerate dehydrogenase E1 component subunit alpha: J3R84_15790, J3R84_37565; 2-oxoisovalerate dehydrogenase E1 component subunit beta: J3R84_15795, J3R84_37560; dihydrolipoyl dehydrogenase: lpdA; 2-oxoisovalerate dehydrogenase E2 component (dihydrolipoyl transacylase): J3R84_15800, J3R84_37555.
  2-Oxobutanoate <=> (S)-2-Aminobutanoate. (S)-2-Aminobutanoate + 2-Oxoglutarate <=> 2-Oxobutanoate + L-Glutamate (R10991, EC 2.6.1.42). Catalysed by branched-chain amino acid aminotransferase: J3R84_03305, J3R84_12085.
  (S)-3-Methyl-2-oxopentanoic acid => (S)-2-Methylbutanoyl-CoA. (S)-3-Methyl-2-oxopentanoic acid + CoA + NAD+ <=> (S)-2-Methylbutanoyl-CoA + CO2 + NADH + H+ (R03171, EC 1.2.1.25). Catalysed by 2-oxoisovalerate dehydrogenase E1 component subunit alpha: J3R84_15790, J3R84_37565; 2-oxoisovalerate dehydrogenase E1 component subunit beta: J3R84_15795, J3R84_37560; dihydrolipoyl dehydrogenase: lpdA; 2-oxoisovalerate dehydrogenase E2 component (dihydrolipoyl transacylase): J3R84_15800, J3R84_37555.
  Oxaloacetate <=> L-Aspartate. L-Aspartate + 2-Oxoglutarate <=> Oxaloacetate + L-Glutamate (R00355, EC 2.6.1.1). Catalysed by aspartate aminotransferase: J3R84_12020, J3R84_17410, J3R84_32795.
  alpha-Isopropylmalate => (2R,3S)-3-Isopropylmalate. (2R,3S)-3-Isopropylmalate <=> alpha-Isopropylmalate (R10170, EC 4.2.1.33). Catalysed by 3-isopropylmalate/(R)-2-methylmalate dehydratase large subunit: leuC; 3-isopropylmalate/(R)-2-methylmalate dehydratase small subunit: leuD.
  (2R,3S)-3-Isopropylmalate => 4-Methyl-2-oxopentanoate. (2R,3S)-3-Isopropylmalate + NAD+ <=> 4-Methyl-2-oxopentanoate + CO2 + NADH + H+ (R10052, EC 1.1.1.85). Catalysed by 3-isopropylmalate dehydrogenase: leuB.
  4-Methyl-2-oxopentanoate <=> L-Leucine. L-Leucine + 2-Oxoglutarate <=> 4-Methyl-2-oxopentanoate + L-Glutamate (R01090, EC 2.6.1.42). Catalysed by branched-chain amino acid aminotransferase: J3R84_03305, J3R84_12085.
  4-Methyl-2-oxopentanoate => 3-Methylbutanoyl-CoA. 4-Methyl-2-oxopentanoate + CoA + NAD+ <=> 3-Methylbutanoyl-CoA + CO2 + NADH + H+ (R01651, EC 1.2.1.25). Catalysed by 2-oxoisovalerate dehydrogenase E1 component subunit alpha: J3R84_15790, J3R84_37565; 2-oxoisovalerate dehydrogenase E1 component subunit beta: J3R84_15795, J3R84_37560; dihydrolipoyl dehydrogenase: lpdA; 2-oxoisovalerate dehydrogenase E2 component (dihydrolipoyl transacylase): J3R84_15800, J3R84_37555.
  2-(2'-Methylthio)ethylmalic acid <=> 3-(2'-Methylthio)ethylmalic acid (R08620, EC 4.2.1.170). Catalysed by 3-isopropylmalate/(R)-2-methylmalate dehydratase large subunit: leuC.
  Links 2-Oxo-5-methylthiopentanoic acid and Homomethionine. 2-Oxo-5-methylthiopentanoic acid + L-Amino acid <=> Homomethionine + 2-Oxo acid (R08622, EC 2.6.1.-). Catalysed by branched-chain amino acid aminotransferase: J3R84_03305, J3R84_12085.
  2-(3'-Methylthio)propylmalic acid <=> 3-(3'-Methylthio)propylmalic acid (R08624, EC 4.2.1.170). Catalysed by 3-isopropylmalate/(R)-2-methylmalate dehydratase large subunit: leuC.
  Links 2-Oxo-6-methylthiohexanoic acid and Dihomomethionine. 2-Oxo-6-methylthiohexanoic acid + L-Amino acid <=> Dihomomethionine + 2-Oxo acid (R08626, EC 2.6.1.-). Catalysed by branched-chain amino acid aminotransferase: J3R84_03305, J3R84_12085.
  2-(4'-Methylthio)butylmalic acid <=> 3-(4'-Methylthio)butylmalic acid (R08628, EC 4.2.1.170). Catalysed by 3-isopropylmalate/(R)-2-methylmalate dehydratase large subunit: leuC.
  2-(5'-Methylthio)pentylmalic acid <=> 3-(5'-Methylthio)pentylmalic acid (R08634, EC 4.2.1.170). Catalysed by 3-isopropylmalate/(R)-2-methylmalate dehydratase large subunit: leuC.
  2-(6'-Methylthio)hexylmalic acid <=> 3-(6'-Methylthio)hexylmalic acid (R08641, EC 4.2.1.170). Catalysed by 3-isopropylmalate/(R)-2-methylmalate dehydratase large subunit: leuC.
  2-(7'-Methylthio)heptylmalic acid <=> 3-(7'-Methylthio)heptylmalic acid (R08645, EC 4.2.1.170). Catalysed by 3-isopropylmalate/(R)-2-methylmalate dehydratase large subunit: leuC.

The pathway described above: 2-Oxocarboxylic acid metabolism - Ensifer canadensis
KEGG pathway ecaa01210
Class: Pathway map

[Modules complete in this genome]
  Valine/isoleucine biosynthesis, pyruvate => valine / 2-oxobutanoate => isoleucine (M00019)
  Ornithine biosynthesis, glutamate => ornithine (M00028)
  Citrate cycle, first carbon oxidation, oxaloacetate => 2-oxoglutarate (M00010)
  Citrate cycle, second carbon oxidation, 2-oxoglutarate => oxaloacetate (M00011)
  Leucine biosynthesis, 2-oxoisovalerate => 2-oxoisocaproate (M00432)
  Pyruvate oxidation, pyruvate => acetyl-CoA (M00307)
